Arnold2014 (HAHerrmann/FluxSamplingComparison): im-/export
Organism: Arabidopsis thaliana
1 reaction.

Boundary reactions, cytosol, both ways: H+, proton.